Gut microbiome atlas model msp_0362: Transport
Organism: Clostridium saudiense (metagenomic species pangenome msp_0362)
165 reactions.
The model file names no subsystems; reactions are grouped by the subsystem or pathway that their identifiers have in BiGG, VMH, KEGG or MetaCyc, so a group may be only a fragment of its pathway.

reaction | equation | compartment | EC | gene rule | PMID
cytochrome-c oxidase (2 protons translocated) | 0.5 O2 [cytosol] + 4 H+ [cytosol] + 2 Cytochrome c2+ [cytosol] => H2O [cytosol] + 2 Cytochrome c3+ [cytosol] + 2 H+ [extracellularC] | several | 1.9.3.1 | - | -
t_Cl | Cl- [boundary] <=> Cl- [cytosol] | several | - | - | -
t_Sulfate | Sulfate [boundary] <=> Sulfate [cytosol] | several | - | - | -
t_Cu2+ | Cu2+ [boundary] <=> Cu2+ [cytosol] | several | - | - | -
t_Mg | Mg [boundary] <=> Mg [cytosol] | several | - | - | -
t_Ca2+ | Ca2+ [boundary] <=> Ca2+ [cytosol] | several | - | - | -
t_NH3 | NH3 [boundary] <=> NH3 [cytosol] | several | - | - | -
t_H2O | H2O [boundary] <=> H2O [cytosol] | several | - | - | -
t_Biomass | Biomass [boundary] <=> Biomass [cytosol] | several | - | - | -
t_Butyrate | Butyrate [boundary] <=> Butyrate [cytosol] | several | - | - | -
t_D-Lactate | D-Lactate [boundary] <=> D-Lactate [cytosol] | several | - | - | -
t_Ethanol | Ethanol [boundary] <=> Ethanol [cytosol] | several | - | - | -
t_Formate | Formate [boundary] <=> Formate [cytosol] | several | - | - | -
t_H2 | H2 [boundary] <=> H2 [cytosol] | several | - | - | -
t_L-Lactate | L-Lactate [boundary] <=> L-Lactate [cytosol] | several | - | - | -
t_Nitrite | Nitrite [boundary] <=> Nitrite [cytosol] | several | - | - | -
t_Phosphate | Phosphate [boundary] <=> Phosphate [cytosol] | several | - | - | -
t_Propionate | Propionate [boundary] <=> Propionate [cytosol] | several | - | - | -
t_O2 | O2 [boundary] <=> O2 [cytosol] | several | - | - | -
t_D-Glucose | D-Glucose [boundary] <=> D-Glucose [cytosol] | several | - | - | -
t_CO2 | CO2 [boundary] <=> CO2 [cytosol] | several | - | - | -
t_Acetate | Acetate [boundary] <=> Acetate [cytosol] | several | - | - | -
t_Succinate | Succinate [boundary] <=> Succinate [cytosol] | several | - | - | -
t_H2S | H2S [boundary] <=> H2S [cytosol] | several | - | - | -
t_Fe2 | Fe2+ [boundary] <=> Fe2+ [cytosol] | several | - | - | -
t_fe3 | fe3 [boundary] <=> fe3 [cytosol] | several | - | - | -
t_Acetaldehyde | Acetaldehyde [boundary] <=> Acetaldehyde [cytosol] | several | - | - | -
t_Adenosine | Adenosine [boundary] <=> Adenosine [cytosol] | several | - | - | -
t_AMP | AMP [boundary] <=> AMP [cytosol] | several | - | - | -
t_Amylotriose | Amylotriose [boundary] <=> Amylotriose [cytosol] | several | - | - | -
t_BIOT | BIOT [boundary] <=> BIOT [cytosol] | several | - | - | -
t_Choline | Choline [boundary] <=> Choline [cytosol] | several | - | - | -
t_Cytidine | Cytidine [boundary] <=> Cytidine [cytosol] | several | - | - | -
t_Cytosine | Cytosine [boundary] <=> Cytosine [cytosol] | several | - | - | -
t_DAlanine | D-Alanine [boundary] <=> D-Alanine [cytosol] | several | - | - | -
t_Deoxyadenosine | Deoxyadenosine [boundary] <=> Deoxyadenosine [cytosol] | several | - | - | -
t_Deoxycytidine | Deoxycytidine [boundary] <=> Deoxycytidine [cytosol] | several | - | - | -
t_Deoxyguanosine | Deoxyguanosine [boundary] <=> Deoxyguanosine [cytosol] | several | - | - | -
t_Deoxyinosine | Deoxyinosine [boundary] <=> Deoxyinosine [cytosol] | several | - | - | -
t_Deoxyuridine | Deoxyuridine [boundary] <=> Deoxyuridine [cytosol] | several | - | - | -
t_DRibose | D-Ribose [boundary] <=> D-Ribose [cytosol] | several | - | - | -
t_DSerine | D-Serine [boundary] <=> D-Serine [cytosol] | several | - | - | -
t_Glycerol | Glycerol [boundary] <=> Glycerol [cytosol] | several | - | - | -
t_GSH | GSH [boundary] <=> GSH [cytosol] | several | - | - | -
t_Guanine | Guanine [boundary] <=> Guanine [cytosol] | several | - | - | -
t_H2S2O3 | H2S2O3 [boundary] <=> H2S2O3 [cytosol] | several | - | - | -
t_Heme | Heme [boundary] <=> Heme [cytosol] | several | - | - | -
t_Homocysteine | Homocysteine [boundary] <=> Homocysteine [cytosol] | several | - | - | -
t_HYXN | HYXN [boundary] <=> HYXN [cytosol] | several | - | - | -
t_Inosine | Inosine [boundary] <=> Inosine [cytosol] | several | - | - | -
t_LACT | LACT [boundary] <=> LACT [cytosol] | several | - | - | -
t_LAlanine | L-Alanine [boundary] <=> L-Alanine [cytosol] | several | - | - | -
t_LArabinose | L-Arabinose [boundary] <=> L-Arabinose [cytosol] | several | - | - | -
t_LArginine | L-Arginine [boundary] <=> L-Arginine [cytosol] | several | - | - | -
t_LAsparagine | L-Asparagine [boundary] <=> L-Asparagine [cytosol] | several | - | - | -
t_LAspartate | L-Aspartate [boundary] <=> L-Aspartate [cytosol] | several | - | - | -
t_LCysteine | L-Cysteine [boundary] <=> L-Cysteine [cytosol] | several | - | - | -
t_LGlutamate | L-Glutamate [boundary] <=> L-Glutamate [cytosol] | several | - | - | -
t_LGlutamine | L-Glutamine [boundary] <=> L-Glutamine [cytosol] | several | - | - | -
t_LHistidine | L-Histidine [boundary] <=> L-Histidine [cytosol] | several | - | - | -
t_LInositol | L-Inositol [boundary] <=> L-Inositol [cytosol] | several | - | - | -
t_LIsoleucine | L-Isoleucine [boundary] <=> L-Isoleucine [cytosol] | several | - | - | -
t_LLeucine | L-Leucine [boundary] <=> L-Leucine [cytosol] | several | - | - | -
t_LLysine | L-Lysine [boundary] <=> L-Lysine [cytosol] | several | - | - | -
t_LMethionine | L-Methionine [boundary] <=> L-Methionine [cytosol] | several | - | - | -
t_LPhenylalanine | L-Phenylalanine [boundary] <=> L-Phenylalanine [cytosol] | several | - | - | -
t_LThreonine | L-Threonine [boundary] <=> L-Threonine [cytosol] | several | - | - | -
t_LTryptophan | L-Tryptophan [boundary] <=> L-Tryptophan [cytosol] | several | - | - | -
t_LTyrosine | L-Tyrosine [boundary] <=> L-Tyrosine [cytosol] | several | - | - | -
t_LValine | L-Valine [boundary] <=> L-Valine [cytosol] | several | - | - | -
t_Maltose | Maltose [boundary] <=> Maltose [cytosol] | several | - | - | -
t_Niacin | Niacin [boundary] <=> Niacin [cytosol] | several | - | - | -
t_Ornithine | Ornithine [boundary] <=> Ornithine [cytosol] | several | - | - | -
t_PPi | PPi [boundary] <=> PPi [cytosol] | several | - | - | -
t_Pyridoxol | Pyridoxol [boundary] <=> Pyridoxol [cytosol] | several | - | - | -
t_XAN | XAN [boundary] <=> XAN [cytosol] | several | - | - | -
t_1,3Propanediol | 1,3-Propanediol [boundary] <=> 1,3-Propanediol [cytosol] | several | - | - | -
t_5Deoxyadenosine | 5'-Deoxyadenosine [boundary] <=> 5'-Deoxyadenosine [cytosol] | several | - | - | -
t_Acetoacetate | Acetoacetate [boundary] <=> Acetoacetate [cytosol] | several | - | - | -
t_BET | BET [boundary] <=> BET [cytosol] | several | - | - | -
t_Calomide | Calomide [boundary] <=> Calomide [cytosol] | several | - | - | -
t_Cbl | Cbl [boundary] <=> Cbl [cytosol] | several | - | - | -
t_Citrate | Citrate [boundary] <=> Citrate [cytosol] | several | - | - | -
t_CysGly | Cys-Gly [boundary] <=> Cys-Gly [cytosol] | several | - | - | -
t_Glycine | Glycine [boundary] <=> Glycine [cytosol] | several | - | - | -
t_Glycolaldehyde | Glycolaldehyde [boundary] <=> Glycolaldehyde [cytosol] | several | - | - | -
t_LProline | L-Proline [boundary] <=> L-Proline [cytosol] | several | - | - | -
t_Maltohexaose | Maltohexaose [boundary] <=> Maltohexaose [cytosol] | several | - | - | -
t_Methanol | Methanol [boundary] <=> Methanol [cytosol] | several | - | - | -
t_NAcetylDglucosamine | N-Acetyl-D-glucosamine [boundary] <=> N-Acetyl-D-glucosamine [cytosol] | several | - | - | -
t_PM | PM [boundary] <=> PM [cytosol] | several | - | - | -
t_Putrescine | Putrescine [boundary] <=> Putrescine [cytosol] | several | - | - | -
t_Pyridoxal | Pyridoxal [boundary] <=> Pyridoxal [cytosol] | several | - | - | -
t_Riboflavin | Riboflavin [boundary] <=> Riboflavin [cytosol] | several | - | - | -
t_Salicin | Salicin [boundary] <=> Salicin [cytosol] | several | - | - | -
t_Sorbitol | Sorbitol [boundary] <=> Sorbitol [cytosol] | several | - | - | -
t_Spermidine | Spermidine [boundary] <=> Spermidine [cytosol] | several | - | - | -
t_Sucrose | Sucrose [boundary] <=> Sucrose [cytosol] | several | - | - | -
t_Taurine | Taurine [boundary] <=> Taurine [cytosol] | several | - | - | -
t_Thiamin | Thiamin [boundary] <=> Thiamin [cytosol] | several | - | - | -
t_Thymidine | Thymidine [boundary] <=> Thymidine [cytosol] | several | - | - | -
t_Thyminose | Thyminose [boundary] <=> Thyminose [cytosol] | several | - | - | -
t_TRHL | TRHL [boundary] <=> TRHL [cytosol] | several | - | - | -
t_Uracil | Uracil [boundary] <=> Uracil [cytosol] | several | - | - | -
t_Uridine | Uridine [boundary] <=> Uridine [cytosol] | several | - | - | -
t_Ursin | Ursin [boundary] <=> Ursin [cytosol] | several | - | - | -
t_Mn2+ | Mn2+ [boundary] <=> Mn2+ [cytosol] | several | - | - | -
t_Formaldehyde | Formaldehyde [boundary] <=> Formaldehyde [cytosol] | several | - | - | -
t_Fumarate | Fumarate [boundary] <=> Fumarate [cytosol] | several | - | - | -
t_Oxidized glutathione | Oxidized glutathione [boundary] <=> Oxidized glutathione [cytosol] | several | - | - | -
t_Adenine | Adenine [boundary] <=> Adenine [cytosol] | several | - | - | -
t_Nicotinamide | Nicotinamide [boundary] <=> Nicotinamide [cytosol] | several | - | - | -
t_Co2+ | Co2+ [boundary] <=> Co2+ [cytosol] | several | - | - | -
t_D-Glutamate | D-Glutamate [boundary] <=> D-Glutamate [cytosol] | several | - | - | -
t_Nitrate | Nitrate [boundary] <=> Nitrate [cytosol] | several | - | - | -
t_Chorismate | Chorismate [boundary] <=> Chorismate [cytosol] | several | - | - | -
t_Folate | Folate [boundary] <=> Folate [cytosol] | several | - | - | -
t_N-Acetyl-D-mannosamine | N-Acetyl-D-mannosamine [boundary] <=> N-Acetyl-D-mannosamine [cytosol] | several | - | - | -
t_Siroheme | Siroheme [boundary] <=> Siroheme [cytosol] | several | - | - | -
t_Selenate | Selenate [boundary] <=> Selenate [cytosol] | several | - | - | -
t_Menaquinone 7 | Menaquinone 7 [boundary] <=> Menaquinone 7 [cytosol] | several | - | - | -
NADH dehydrogenase (menaquinone-7 & 4 protons) | NADH [cytosol] + 5 H+ [cytosol] + Menaquinone 7 [cytosol] => NAD [cytosol] + mql7 [cytosol] + 4 H+ [extracellularC] | several | 1.6.5.3 | - | -
NADH dehydrogenase (Menaquinone 7 & 2 protons) | NADH [cytosol] + 3 H+ [cytosol] + Menaquinone 7 [cytosol] => NAD [cytosol] + mql7 [cytosol] + 2 H+ [extracellularC] | several | - | - | -
t_2-Demethylmenaquinone 8 | 2-Demethylmenaquinone 8 [boundary] <=> 2-Demethylmenaquinone 8 [cytosol] | several | - | - | -
NADH dehydrogenase (demethylmenaquinone-8 & 3 protons) (periplasm) | NADH [cytosol] + 2-Demethylmenaquinone 8 [cytosol] + H+ [extracellularC] => NAD [cytosol] + 2-Demethylmenaquinol 8 [cytosol] | several | 1.6.5.3 | - | -
NADH dehydrogenase (demethylmenaquinone-8 & 2.8 protons) | NADH [cytosol] + 3.8 H+ [cytosol] + 2-Demethylmenaquinone 8 [cytosol] => NAD [cytosol] + 2-Demethylmenaquinol 8 [cytosol] + 2.8 H+ [extracellularC] | several | 1.6.5.3 | - | -
t_Menaquinone 8 | Menaquinone 8 [boundary] <=> Menaquinone 8 [cytosol] | several | - | - | -
NADH dehydrogenase (menaquinone-8 & 3 protons) (periplasm) | NADH [cytosol] + 4 H+ [cytosol] + Menaquinone 8 [cytosol] => NAD [cytosol] + Menaquinol 8 [cytosol] + 3 H+ [extracellularC] | several | 1.6.5.3 | - | -
NADH dehydrogenase (menaquinone-8 & 2 protons) | NADH [cytosol] + 3 H+ [cytosol] + Menaquinone 8 [cytosol] => NAD [cytosol] + Menaquinol 8 [cytosol] + 2 H+ [extracellularC] | several | 1.6.5.3 | - | -
t_Ubiquinone-8 | Ubiquinone-8 [boundary] <=> Ubiquinone-8 [cytosol] | several | - | - | -
t_2-Oxobutyrate | 2-Oxobutyrate [boundary] <=> 2-Oxobutyrate [cytosol] | several | - | - | -
t_3MOP | 3MOP [boundary] <=> 3MOP [cytosol] | several | - | - | -
t_ABEE | ABEE [boundary] <=> ABEE [cytosol] | several | - | - | -
t_Neu5Ac | Neu5Ac [boundary] <=> Neu5Ac [cytosol] | several | - | - | -
t_Glycerol-3-phosphate | Glycerol-3-phosphate [boundary] <=> Glycerol-3-phosphate [cytosol] | several | - | - | -
t_H+ | H+ [boundary] <=> H+ [cytosol] | several | - | - | -
t_indol | indol [boundary] <=> indol [cytosol] | several | - | - | -
t_Nicotinamide ribonucleotide | Nicotinamide ribonucleotide [boundary] <=> Nicotinamide ribonucleotide [cytosol] | several | - | - | -
t_PAN | PAN [boundary] <=> PAN [cytosol] | several | - | - | -
t_Pyridoxal phosphate | Pyridoxal phosphate [boundary] <=> Pyridoxal phosphate [cytosol] | several | - | - | -
t_Zn2+ | Zn2+ [boundary] <=> Zn2+ [cytosol] | several | - | - | -
t_1,2-Diacyl-sn-glycerol dioctadecanoyl | 1,2-Diacyl-sn-glycerol dioctadecanoyl [boundary] <=> 1,2-Diacyl-sn-glycerol dioctadecanoyl [cytosol] | several | - | - | -
t_meso-2,6-Diaminopimelate | meso-2,6-Diaminopimelate [boundary] <=> meso-2,6-Diaminopimelate [cytosol] | several | - | - | -
t_L-Serine | L-Serine [boundary] <=> L-Serine [cytosol] | several | - | - | -
t_D-Fructose | D-Fructose [boundary] <=> D-Fructose [cytosol] | several | - | - | -
t_D-Mannose | D-Mannose [boundary] <=> D-Mannose [cytosol] | several | - | - | -
t_D-Mannitol | D-Mannitol [boundary] <=> D-Mannitol [cytosol] | several | - | - | -
t_L-Rhamnose | L-Rhamnose [boundary] <=> L-Rhamnose [cytosol] | several | - | - | -
t_beta D-Galactose | beta D-Galactose [boundary] <=> beta D-Galactose [cytosol] | several | - | - | -
t_L-Fucose | L-Fucose [boundary] <=> L-Fucose [cytosol] | several | - | - | -
t_Arabinan | Arabinan [boundary] <=> Arabinan [cytosol] | several | - | - | -
t_Starch | Starch [boundary] <=> Starch [cytosol] | several | - | - | -
t_octanoate | octanoate [boundary] <=> octanoate [cytosol] | several | - | - | -
t_Melibiose | Melibiose [boundary] <=> Melibiose [cytosol] | several | - | - | -
t_Amylose | Amylose [boundary] <=> Amylose [cytosol] | several | - | - | -
t_Raffinose_Melitose | Melitose [boundary] <=> Melitose [cytosol] | several | - | - | -
t_Isovaleric_acid | Isovaleric acid [boundary] <=> Isovaleric acid [cytosol] | several | - | - | -
t_H2O2 | H2O2 [boundary] <=> H2O2 [cytosol] | several | - | - | -
t_Nitric_oxide | NO [boundary] <=> NO [cytosol] | several | - | - | -
NADH dehydrogenase (ubiquinone-8 & 3 protons) (periplasm) | NADH [cytosol] + 4 H+ [cytosol] + Ubiquinone-8 [cytosol] => NAD [cytosol] + Ubiquinol-8 [cytosol] + 3 H+ [extracellularC] | several | 1.6.5.3 | - | -
NADH:ubiquinone oxidoreductase | QH2 [cytosol] => Q [cytosol] + 2 H+ [extracellularC] | several | 1.6.5.3, 1.6.99.3 | - | -
NADH dehydrogenase (ubiquinone-8 & 4 protons) | NADH [cytosol] + 5 H+ [cytosol] + Ubiquinone-8 [cytosol] => NAD [cytosol] + Ubiquinol-8 [cytosol] + 4 H+ [extracellularC] | several | 1.6.5.3 | - | -
NADH dehydrogenase (methylmenaquinone-7 & 4 protons) | NADH [cytosol] + 5 H+ [cytosol] + methylmenaquinone 7 [cytosol] => NAD [cytosol] + methymenaquinol 7 [cytosol] + 4 H+ [extracellularC] | several | 1.6.5.3 | - | -
NADH dehydrogenase (ubiquinone-8 & 3.5 protons) | NADH [cytosol] + 4.5 H+ [cytosol] + Ubiquinone-8 [cytosol] => NAD [cytosol] + Ubiquinol-8 [cytosol] + 3.5 H+ [extracellularC] | several | 1.6.5.3 | - | -
t_Sulfite | Sulfite [boundary] <=> Sulfite [cytosol] | several | - | - | -